E. coli iJR904 (bioasp/meneco-pp): Glutamate metabolism
Organism: an organism or community that the file does not name
6 reactions.
The model file names no subsystems; reactions are grouped by the subsystem or pathway that their identifiers have in BiGG, VMH, KEGG or MetaCyc, so a group may be only a fragment of its pathway.

1. Glutaminase (GLUNpp), EC 1.4.1.13, 1.4.7.1, 3.5.1.2
   gln-L + H2O -> Ammonium + glu-L  (periplasm)

2. Glutamine synthetase (GLNS), EC 6.3.1.2
   ATP C10H12N5O13P3 + glu-L + Ammonium -> ADP C10H12N5O10P2 + H+ + Phosphate + gln-L  (cytosol)

3. Glutaminase (GLUN), EC 1.4.1.13, 1.4.7.1, 3.5.1.2
   gln-L + H2O -> glu-L + Ammonium  (cytosol)

4. Glutamate Decarboxylase (GLUDC), EC 4.1.1.15
   glu-L + H+ -> CO2 + 4-Aminobutanoate  (cytosol)

5. Glutamate dehydrogenase (NADP) (GLUDy), EC 1.4.1.13, 1.4.1.3, 1.4.1.4
   glu-L + H2O + NADP+ <-> H+ + 2-Oxoglutarate + NADPH + Ammonium  (cytosol)

6. Glutamate synthase (NADPH) (GLUSy), EC 1.4.1.13
   2-Oxoglutarate + gln-L + H+ + NADPH -> NADP+ + 2 glu-L  (cytosol)